blankName (saracardoso/Metabolic_Models): Inositol phosphate metabolism
Organism: Homo sapiens
87 reactions and 108 genes.

reaction | equation | compartment | EC | gene rule | PMID
MAR07654 | 5-pp-inspP5 + H2O => H+ + myo-inositol-hexakisphosphate + Pi | nucleus | 2.7.4.21 | IP6K2 or PPIP5K2 or IP6K3 or PPIP5K1 or IP6K1 | - Closed in the default model.
MAR08800 | 1D-myo-inositol-1,3,4,6-tetrakisphosphate + ATP => 1D-myo-inositol-1,3,4,5,6-pentakisphosphate + ADP + H+ | nucleus | 2.7.1.151 | IPMK | - Closed in the default model.
MAR08836 | 1D-myo-inositol-bisdiphosphate-tetrakisphosphate + 2 H2O => 1D-myo-inositol-1,3,4,5,6-pentakisphosphate + H+ + Pi + PPi | nucleus | 2.7.4.21 | IP6K2 or PPIP5K2 or IP6K3 or PPIP5K1 or IP6K1 | - Closed in the default model.
MAR00663 | H2O + PI pool => 1,2-diacylglycerol-LD-PI pool + H+ + inositol-1-phosphate | cytosol | 3.1.4.11 | PLCB4 or PLCH1 or PLCD4 or PLCL1 or PLCG1 or PLCB2 or PLCE1 or PLCZ1 or PLCH2 or PLCB3 or PLCL2 or PLCD3 or PLCB1 or PLCD1 or PLCG2 or PLCXD2 | 11509606, 7356635 Closed in the default model.
MAR04308 | inositol-1-phosphate => glucose-6-phosphate | cytosol | 5.5.1.4 | ISYNA1 | 12941308
MAR06572 | glucose-6-phosphate => 1D-myo-inositol-3-phosphate | cytosol | 5.5.1.4 | ISYNA1 | - Closed in the default model.
MAR06571 | 1D-myo-inositol-3-phosphate + H2O => inositol + Pi | cytosol | 3.1.3.25 | BPNT2 or IMPA1 or IMPA2 | -
MAR06539 | inositol + O2 => glucuronate + H+ + H2O | cytosol | 1.13.99.1 | MIOX | 15504367, 2226462, 6822903 Closed in the default model.
MAR06540 | H2O + inositol-1-phosphate => inositol + Pi | cytosol | 3.1.3.25 | BPNT2 or IMPA1 or IMPA2 | 1319157, 2829849, 2906139, 2999094 Closed in the default model.
MAR06542 | ATP + PI pool => 1-phosphatidyl-1D-myo-inositol-3-phosphate + ADP + H+ | cytosol | 2.7.1.137 | PIK3C3 | -
MAR06543 | 1-phosphatidyl-1D-myo-inositol-3-phosphate + H2O => PI pool + Pi | cytosol | 3.1.3.64 | MTMR12 or MTM1 | 7556092
MAR06546 | ATP + PI pool => 1-phosphatidyl-1D-myo-inositol-4-phosphate + ADP + H+ | cytosol | 2.7.1.67 | PI4K2B or PI4KB or PI4K2A or PI4KA | 7556092 Closed in the default model.
MAR06547 | 1-phosphatidyl-1D-myo-inositol-4-phosphate + H2O => PI pool + Pi | cytosol | 3.1.3.- | MTMR7 or PHPT1 or MTMR1 or MTMR2 or MTMR8 or TNS2 or NT5DC3 or FIG4 or PLPPR5 or NT5C or SGPP1 or CTDSPL2 or PTPRQ or MTMR6 or DUSP11 or PTPDC1 or PLPP7 or SGPP2 or MTMR14 or INPPL1 or PMPCA or INPP5F or NT5M or PLPP6 or SACM1L or MDP1 | 7556092 Closed in the default model.
MAR06579 | ATP + PI pool => 1-phosphatidyl-1D-myo-inositol-5-phosphate + ADP + H+ | cytosol | 2.7.1.68 | PIP5K1B or PIP5K1A or PIP5KL1 or PIP5K1C | 9211928, 10231032, 11493657, 10358929
MAR06554 | 1-phosphatidyl-1D-myo-inositol-5-phosphate + ATP => ADP + H+ + phosphatidylinositol-4,5-bisphosphate | cytosol | 2.7.1.149 | PIP4K2A or PIP4K2C or PIP4K2B | 9356448, 7567999, 11756679, 9295334, 7567999, 11756679, 9356448, 7556092 Closed in the default model.
MAR06552 | H2O + phosphatidylinositol-4,5-bisphosphate => 1-phosphatidyl-1D-myo-inositol-4-phosphate + Pi | cytosol | 3.1.3.36 | SYNJ2 or OCRL or INPP5E or SYNJ1 or INPP5B | - Closed in the default model.
MAR06548 | 1-phosphatidyl-1D-myo-inositol-4-phosphate + ATP => 1-phosphatidyl-1D-myo-inositol-3,4-bisphosphate + ADP + H+ | cytosol | 2.7.1.154 | (PIK3C2A and PIK3C2B) or PIK3C2G or PIK3R5 | - Closed in the default model.
MAR06549 | 1-phosphatidyl-1D-myo-inositol-3,4-bisphosphate + H2O => 1-phosphatidyl-1D-myo-inositol-3-phosphate + Pi | cytosol | 3.1.3.66 | INPP4A or INPP4B | -
MAR06544 | 1-phosphatidyl-1D-myo-inositol-3-phosphate + ATP => 1-phosphatidyl-myo-inositol-3,5-bisphosphate + ADP + H+ | cytosol | 2.7.1.150 | PIKFYVE | 9211928, 10231032, 11493657, 10358929
MAR06545 | 1-phosphatidyl-myo-inositol-3,5-bisphosphate + H2O => 1-phosphatidyl-1D-myo-inositol-3-phosphate + Pi | cytosol | 3.1.3.- | MTMR7 or PHPT1 or MTMR1 or MTMR2 or MTMR8 or TNS2 or NT5DC3 or FIG4 or PLPPR5 or NT5C or SGPP1 or CTDSPL2 or PTPRQ or MTMR6 or DUSP11 or PTPDC1 or PLPP7 or SGPP2 or MTMR14 or INPPL1 or PMPCA or INPP5F or ASB12 or NT5M or PLPP6 or SACM1L or MDP1 | -
MAR08813 | 1-phosphatidyl-1D-myo-inositol-3-phosphate + ATP => 1-phosphatidyl-1D-myo-inositol-3,4-bisphosphate + ADP + H+ | cytosol | 2.7.1.68 | PIP5K1B or PIP5K1A or PIP5KL1 or PIP5K1C | -
MAR06550 | 1-phosphatidyl-1D-myo-inositol-3,4-bisphosphate + H2O => 1-phosphatidyl-1D-myo-inositol-4-phosphate + Pi | cytosol | 3.1.3.67 | TPTE2 or PTEN | - Closed in the default model.
MAR06551 | 1-phosphatidyl-1D-myo-inositol-4-phosphate + ATP => ADP + H+ + phosphatidylinositol-4,5-bisphosphate | cytosol | 2.7.1.68 | PIP5K1B or PIP5K1A or PIP5KL1 or PIP5K1C | -
MAR06553 | H2O + phosphatidylinositol-4,5-bisphosphate => 1-phosphatidyl-1D-myo-inositol-5-phosphate + Pi | cytosol | 3.1.3.78 | PIP4P2 or PIP4P1 | - Closed in the default model.
MAR06583 | 1-phosphatidyl-1D-myo-inositol-5-phosphate + H2O => PI pool + Pi | cytosol | 3.1.3.67 | TPTE2 or PTEN | 7556092, 9367831 Closed in the default model.
MAR06587 | 1-phosphatidyl-1D-myo-inositol-5-phosphate + ATP => 1-phosphatidyl-myo-inositol-3,5-bisphosphate + ADP + H+ | cytosol | 2.7.1.137 | PIK3C3 | 9211928, 9043658, 11493657, 10358929
MAR08824 | 1-phosphatidyl-1D-myo-inositol-5-phosphate + ATP => ADP + H+ + phosphatidylinositol-3,5-bisphosphate | cytosol | 2.7.1.137 | PIK3C3 | -
MAR06591 | H2O + phosphatidylinositol-3,5-bisphosphate => 1-phosphatidyl-1D-myo-inositol-5-phosphate + Pi | cytosol | 3.1.3.- | MTMR7 or PHPT1 or MTMR1 or MTMR2 or MTMR8 or TNS2 or NT5DC3 or FIG4 or PLPPR5 or NT5C or SGPP1 or CTDSPL2 or PTPRQ or MTMR6 or DUSP11 or PTPDC1 or PLPP7 or SGPP2 or MTMR14 or INPPL1 or PMPCA or INPP5F or NT5M or PLPP6 or SACM1L or MDP1 | 7556092
MAR06595 | ATP + phosphatidylinositol-3,5-bisphosphate => ADP + H+ + phosphatidylinositol-3,4,5-trisphosphate | cytosol | 2.7.1.68 | PIP5K1B or PIP5K1A or PIP5KL1 or PIP5K1C | 9211928, 10231032, 11493657, 10358929 Closed in the default model.
MAR06556 | H2O + phosphatidylinositol-3,4,5-trisphosphate => phosphatidylinositol-4,5-bisphosphate + Pi | cytosol | 3.1.3.67 | TPTE2 or PTEN | - Closed in the default model.
MAR06555 | ATP + phosphatidylinositol-4,5-bisphosphate => ADP + H+ + phosphatidylinositol-3,4,5-trisphosphate | cytosol | 2.7.1.153 | (PIK3CA and PIK3R1) or PIK3CB or PIK3R2 or PIK3CG or PIK3R3 or HCST or PIK3R5 or PIK3CD or PIK3R6 | - Closed in the default model.
MAR06557 | H2O + phosphatidylinositol-3,4,5-trisphosphate => 1-phosphatidyl-1D-myo-inositol-3,4-bisphosphate + Pi | cytosol | 3.1.3.- | MTMR7 or PHPT1 or MTMR1 or MTMR2 or MTMR8 or TNS2 or NT5DC3 or FIG4 or PLPPR5 or NT5C or SGPP1 or CTDSPL2 or PTPRQ or MTMR6 or DUSP11 or PTPDC1 or PLPP7 or SGPP2 or MTMR14 or INPPL1 or PMPCA or INPP5F or ASB12 or NT5M or PLPP6 or SACM1L or MDP1 | 7556092 Closed in the default model.
MAR06592 | 1-phosphatidyl-1D-myo-inositol-3,4-bisphosphate + ATP => ADP + H+ + phosphatidylinositol-3,4,5-trisphosphate | cytosol | 2.7.1.68 | PIP5K1B or PIP5K1A or PIP5KL1 or PIP5K1C | 9211928, 10231032, 11493657, 10358929 Closed in the default model.
MAR06558 | H2O + phosphatidylinositol-3,4,5-trisphosphate => phosphatidylinositol-3,5-bisphosphate + Pi | cytosol | 3.1.3.67 | TPTE2 or PTEN | 7556092 Closed in the default model.
MAR06559 | H2O + phosphatidylinositol-4,5-bisphosphate => 1,2-diacylglycerol-LD-PI pool + D-myo-inositol-1,4,5-trisphosphate + H+ | cytosol | 3.1.4.11 | PLCB4 or PLCH1 or PLCD4 or PLCL1 or PLCG1 or PLCB2 or PLCE1 or PLCZ1 or PLCH2 or PLCB3 or PLCL2 or PLCD3 or PLCB1 or PLCD1 or PLCG2 or PLCXD2 | -
MAR06560 | D-myo-inositol-1,4,5-trisphosphate + H2O => 1D-myo-inositol-1,4-bisphosphate + Pi | cytosol | 3.1.3.56 | INPP5A or INPP5K or INPP5J | - Closed in the default model.
MAR06561 | 1D-myo-inositol-1,4-bisphosphate + H2O => 1D-myo-inositol-4-phosphate + Pi | cytosol | 3.1.3.57 | INPP1 | - Closed in the default model.
MAR06562 | 1D-myo-inositol-4-phosphate + H2O => inositol + Pi | cytosol | 3.1.3.25 | BPNT2 or IMPA1 or IMPA2 | - Closed in the default model.
MAR08806 | 1D-myo-inositol-1,4-bisphosphate + H2O => inositol-1-phosphate + Pi | cytosol | - | - | - Closed in the default model.
MAR06563 | ATP + D-myo-inositol-1,4,5-trisphosphate => 1D-myo-inositol-1,3,4,5-tetrakisphosphate + ADP + H+ | cytosol | 2.7.1.127 | ITPKC or ITPKA or ITPKB | -
MAR06564 | 1D-myo-inositol-1,3,4,5-tetrakisphosphate + H2O => D-myo-inositol-1,4,5-trisphosphate + Pi | cytosol | 3.1.3.62 | MINPP1 | -
MAR06573 | ATP + D-myo-inositol-1,4,5-trisphosphate => 1D-myo-inositol-1,4,5,6-tetrakisphosphate + ADP + H+ | cytosol | 2.7.1.151 | IPMK | - Closed in the default model.
MAR06574 | 1D-myo-inositol-1,4,5,6-tetrakisphosphate + ATP => 1D-myo-inositol-1,3,4,5,6-pentakisphosphate + ADP + H+ | cytosol | 2.7.1.151 | IPMK | - Closed in the default model.
MAR06576 | 1D-myo-inositol-1,3,4,5,6-pentakisphosphate + ATP => ADP + H+ + myo-inositol-hexakisphosphate | cytosol | 2.7.1.158 | IPPK | -
MAR07652 | ATP + myo-inositol-hexakisphosphate => 5-pp-inspP5 + ADP | cytosol | 2.7.4.21 | IP6K2 or PPIP5K2 or IP6K3 or PPIP5K1 or IP6K1 | -
MAR07655 | 5-pp-inspP5 + H2O => H+ + myo-inositol-hexakisphosphate + Pi | cytosol | 3.6.1.52 | NUDT10 or NUDT4 or NUDT11 or NUDT3 | - Closed in the default model.
MAR07656 | 5-pp-inspP5 + ATP => 1D-myo-inositol-bisdiphosphate-tetrakisphosphate + ADP | cytosol | 2.7.4.24 | PPIP5K2 or PPIP5K1 | -
MAR08835 | 1D-myo-inositol-bisdiphosphate-tetrakisphosphate + 2 H2O => 1D-myo-inositol-1,3,4,5,6-pentakisphosphate + H+ + Pi + PPi | cytosol | 2.7.4.21 | IP6K2 or PPIP5K2 or IP6K3 or PPIP5K1 or IP6K1 | -
MAR10067 | 1D-myo-inositol-1,3,4,5,6-pentakisphosphate + H2O => 1D-myo-inositol-1,4,5,6-tetrakisphosphate + Pi | cytosol | - | IPMK | -
MAR10068 | 1D-myo-inositol-1,4,5,6-tetrakisphosphate + H2O => D-myo-inositol-1,4,5-trisphosphate + Pi | cytosol | - | - | -
MAR06565 | 1D-myo-inositol-1,3,4,5-tetrakisphosphate + H2O => 1D-myo-inositol-1,3,4-trisphosphate + Pi | cytosol | 3.1.3.56, 3.1.3.86 | INPP5A or INPP5K or INPP5D or INPP5J | -
MAR06566 | 1D-myo-inositol-1,3,4-trisphosphate + ATP => 1D-myo-inositol-1,3,4,5-tetrakisphosphate + ADP + H+ | cytosol | 2.7.1.159 | ITPK1 | -
MAR06567 | 1D-myo-inositol-1,3,4-trisphosphate + ATP => 1D-myo-inositol-1,3,4,6-tetrakisphosphate + ADP + H+ | cytosol | 2.7.1.159 | ITPK1 | -
MAR06568 | 1D-myo-inositol-1,3,4,6-tetrakisphosphate + ATP => 1D-myo-inositol-1,3,4,5,6-pentakisphosphate + ADP + H+ | cytosol | 2.7.1.140 | IPMK | -
MAR06569 | 1D-myo-inositol-1,3,4-trisphosphate + H2O => 1D-myo-inositol-3,4-bisphosphate + Pi | cytosol | 3.1.3.57 | INPP1 | -
MAR06570 | 1D-myo-inositol-3,4-bisphosphate + H2O => 1D-myo-inositol-3-phosphate + Pi | cytosol | 3.1.3.66 | INPP4A or INPP4B | -
MAR08801 | 1D-myo-inositol-1,3,4-trisphosphate + H2O => inositol-1,3-bisphosphate + Pi | cytosol | - | - | -
MAR08802 | H2O + inositol-1,3-bisphosphate => inositol-1-phosphate + Pi | cytosol | - | MTM1 | -
MAR08822 | 1-phosphatidyl-1D-myo-inositol-4-phosphate + H2O => 1,2-diacylglycerol-LD-PI pool + 1D-myo-inositol-1,4-bisphosphate + H+ | cytosol | 3.1.4.11 | PLCB4 or PLCH1 or PLCD4 or PLCL1 or PLCG1 or PLCB2 or PLCE1 or PLCZ1 or PLCH2 or PLCB3 or PLCL2 or PLCD3 or PLCB1 or PLCD1 or PLCG2 or PLCXD2 | - Closed in the default model.
MAR08815 | 1-phosphatidyl-1D-myo-inositol-3-phosphate + ATP => ADP + H+ + phosphatidylinositol-3,5-bisphosphate | cytosol | 2.7.1.68 | PIP5K1B or PIP5K1A or PIP5KL1 or PIP5K1C | - Closed in the default model.
MAR06580 | ATP + PI pool => 1-phosphatidyl-1D-myo-inositol-5-phosphate + ADP + H+ | Golgi apparatus | 2.7.1.68 | PIP5K1B or PIP5K1A or PIP5KL1 or PIP5K1C | 9211928, 10231032, 11493657, 10358929 Closed in the default model.
MAR06584 | 1-phosphatidyl-1D-myo-inositol-5-phosphate + H2O => PI pool + Pi | Golgi apparatus | 3.1.3.67 | TPTE2 or PTEN | 7556092, 9367831 Closed in the default model.
MAR06581 | ATP + PI pool => 1-phosphatidyl-1D-myo-inositol-5-phosphate + ADP + H+ | endoplasmic reticulum | 2.7.1.68 | PIP5K1B or PIP5K1A or PIP5KL1 or PIP5K1C | 9211928, 10231032, 11493657, 10358929 Closed in the default model.
MAR06585 | 1-phosphatidyl-1D-myo-inositol-5-phosphate + H2O => PI pool + Pi | endoplasmic reticulum | 3.1.3.67 | TPTE2 or PTEN | 7556092, 9367831 Closed in the default model.
MAR08799 | 1D-myo-inositol-1,3,4,5-tetrakisphosphate + ATP => 1D-myo-inositol-1,3,4,5,6-pentakisphosphate + ADP + H+ | nucleus | 2.7.1.151 | IPMK | - Closed in the default model.
MAR08803 | 1D-myo-inositol-1,4,5,6-tetrakisphosphate + ATP => 1D-myo-inositol-1,3,4,5,6-pentakisphosphate + ADP + H+ | nucleus | 2.7.1.151 | IPMK | - Closed in the default model.
MAR08804 | ATP + D-myo-inositol-1,4,5-trisphosphate => 1D-myo-inositol-1,4,5,6-tetrakisphosphate + ADP + H+ | nucleus | 2.7.1.151 | IPMK | - Closed in the default model.
MAR08805 | ATP + D-myo-inositol-1,4,5-trisphosphate => 1D-myo-inositol-1,3,4,5-tetrakisphosphate + ADP + H+ | nucleus | 2.7.1.151 | IPMK | - Closed in the default model.
MAR08807 | H2O + phosphatidylinositol-3,4,5-trisphosphate => phosphatidylinositol-4,5-bisphosphate + Pi | nucleus | 3.1.3.67 | PTEN | -
MAR08816 | ATP + phosphatidylinositol-4,5-bisphosphate => ADP + H+ + phosphatidylinositol-3,4,5-trisphosphate | nucleus | - | PIK3CB or PIK3CG or PIK3CA or PIK3CD | -
MAR08808 | H2O + phosphatidylinositol-3,4,5-trisphosphate => 1-phosphatidyl-1D-myo-inositol-3,4-bisphosphate + Pi | nucleus | - | INPPL1 or INPP5D | -
MAR08809 | 1-phosphatidyl-1D-myo-inositol-3,4-bisphosphate + H2O => 1-phosphatidyl-1D-myo-inositol-4-phosphate + Pi | nucleus | - | MTM1 | -
MAR08819 | 1-phosphatidyl-1D-myo-inositol-4-phosphate + ATP => 1-phosphatidyl-1D-myo-inositol-3,4-bisphosphate + ADP + H+ | nucleus | - | (PIK3C2A and PIK3C2B) or PIK3C2G | - Closed in the default model.
MAR08810 | 1-phosphatidyl-1D-myo-inositol-3,4-bisphosphate + H2O => 1-phosphatidyl-1D-myo-inositol-3-phosphate + Pi | nucleus | - | INPP4A or INPP4B | -
MAR08812 | 1-phosphatidyl-1D-myo-inositol-3-phosphate + H2O => PI pool + Pi | nucleus | - | MTM1 | -
MAR08829 | ATP + PI pool => 1-phosphatidyl-1D-myo-inositol-3-phosphate + ADP + H+ | nucleus | - | PIK3C3 | -
MAR08814 | 1-phosphatidyl-1D-myo-inositol-3-phosphate + ATP => 1-phosphatidyl-1D-myo-inositol-3,4-bisphosphate + ADP + H+ | nucleus | - | PIP5K1B or PIP5K1A or PIP5KL1 or PIP5K1C | -
MAR08811 | 1-phosphatidyl-1D-myo-inositol-3,4-bisphosphate + ATP => ADP + H+ + phosphatidylinositol-3,4,5-trisphosphate | nucleus | - | PIP5K1B or PIP5K1A or PIP5KL1 or PIP5K1C | - Closed in the default model.
MAR08830 | ATP + PI pool => 1-phosphatidyl-1D-myo-inositol-4-phosphate + ADP + H+ | nucleus | - | PI4K2B or PI4KB or PI4K2A or PI4KA | - Closed in the default model.
MAR08820 | 1-phosphatidyl-1D-myo-inositol-4-phosphate + H2O => PI pool + Pi | nucleus | - | - | - Closed in the default model.
MAR08831 | ATP + PI pool => 1-phosphatidyl-1D-myo-inositol-5-phosphate + ADP + H+ | nucleus | - | PIP5K1B or PIP5K1A or PIP5KL1 or PIP5K1C | -
MAR08826 | 1-phosphatidyl-1D-myo-inositol-5-phosphate + ATP => ADP + H+ + phosphatidylinositol-4,5-bisphosphate | nucleus | - | PIP4K2A or PIP4K2C or PIP4K2B | - Closed in the default model.
MAR08817 | H2O + phosphatidylinositol-4,5-bisphosphate => 1-phosphatidyl-1D-myo-inositol-4-phosphate + Pi | nucleus | - | SYNJ2 or OCRL or INPP5E or SYNJ1 or INPP5B | - Closed in the default model.
MAR08821 | 1-phosphatidyl-1D-myo-inositol-4-phosphate + ATP => ADP + H+ + phosphatidylinositol-4,5-bisphosphate | nucleus | - | PIP5K1B or PIP5K1A or PIP5KL1 or PIP5K1C | - Closed in the default model.
MAR08818 | H2O + phosphatidylinositol-4,5-bisphosphate => D-myo-inositol-1,4,5-trisphosphate + H+ + 1,2-diacylglycerol-LD-PI pool | nucleus | 3.1.4.11 | PLCB4 or PLCD4 or PLCG1 or PLCB2 or PLCE1 or PLCZ1 or PLCB3 or PLCD3 or PLCB1 or PLCD1 or PLCG2 | - Closed in the default model.
MAR08823 | 1-phosphatidyl-1D-myo-inositol-4-phosphate + H2O => 1D-myo-inositol-1,4-bisphosphate + H+ + 1,2-diacylglycerol-LD-PI pool | nucleus | 3.1.4.11 | PLCB1 | - Closed in the default model.
MAR08833 | H2O + PI pool => H+ + inositol-1-phosphate + 1,2-diacylglycerol-LD-PI pool | nucleus | 3.1.4.11 | PLCB1 | - Closed in the default model.

Genes: PLCB4, PLCH1, PLCD4, PLCL1, PLCG1, PLCB2, PLCE1, PLCZ1, PLCH2, PLCB3, PLCL2, PLCD3, PLCB1, PLCD1, PLCG2, PLCXD2, ISYNA1, MIOX, BPNT2, IMPA1, IMPA2, PIK3C3, MTMR12, MTM1, PIKFYVE, MTMR7, PHPT1, MTMR1, MTMR2, MTMR8, TNS2, NT5DC3, FIG4, PLPPR5, NT5C, SGPP1, CTDSPL2, PTPRQ, MTMR6, DUSP11, PTPDC1, PLPP7, SGPP2, MTMR14, INPPL1, PMPCA, INPP5F, ASB12, NT5M, PLPP6, SACM1L, MDP1, PI4K2B, PI4KB, PI4K2A, PI4KA, PIK3C2A, PIK3C2B, PIK3C2G, PIK3R5, INPP4A, INPP4B, TPTE2, PTEN, PIP5K1B, PIP5K1A, PIP5KL1, PIP5K1C, SYNJ2, OCRL, INPP5E, SYNJ1, INPP5B, PIP4P2, PIP4P1, PIP4K2A, PIP4K2C, PIP4K2B, PIK3CA, PIK3R1, PIK3CB, PIK3R2, PIK3CG, PIK3R3, HCST, PIK3CD, PIK3R6, INPP5A, INPP5K, INPP5J, INPP1, ITPKC, ITPKA, ITPKB, MINPP1, INPP5D, ITPK1, IPMK, IPPK, IP6K2, PPIP5K2, IP6K3, PPIP5K1, IP6K1, NUDT10, NUDT4, NUDT11, NUDT3